Cardiolipin Biosynthesis CL(12:0/14:0/i-15:0/18:2(9Z,11Z)) (SMP0190181, PW191873)

Organism: Homo sapiens
Category: Metabolite Pathway / Metabolic

Reactions among these elements
1. Dihydroxyacetone phosphate + NADH => Glycerol 3-phosphate + NAD; catalysed by Glycerol-3-phosphate dehydrogenase [NAD(+)], cytoplasmic (GPD1)
2. Lauroyl-CoA + Glycerol 3-phosphate => Coenzyme A + LysoPA(12:0/0:0); catalysed by Glycerol-3-phosphate acyltransferase (GPAM), glycerol-3-phosphate acyltransferase

Proteins
Glycerol-3-phosphate dehydrogenase [NAD(+)], cytoplasmic (GPD1, P21695); 1-Acyl-sn-glycerol-3-phosphate acyltransferase epsilon (AGPAT5, Q9NUQ2); Phosphatidate cytidylyltransferase 2 (CDS2, O95674); CDP-diacylglycerol--glycerol-3-phosphate 3-phosphatidyltransferase, mitochondrial (PGS1, Q32NB8); Phosphatidylglycerophosphatase and protein-tyrosine phosphatase 1 (PTPMT1, Q8WUK0); Cardiolipin synthase (CRLS1, Q9UJA2); Glycerol-3-phosphate acyltransferase

Genes in the diagram
GPAM

Metabolites
CDP-DG(12:0/14:0); CDP-DG(i-15:0/18:2(9Z,11Z)); Coenzyme A; Cytidine monophosphate; Cytidine triphosphate; Dihydroxyacetone phosphate; Glycerol 3-phosphate; Hydrogen Ion; Lauroyl-CoA; LysoPA(12:0/0:0); NAD; NADH; PA(12:0/14:0); PG(16:0/16:0); PGP(12:0/14:0); Phosphate; Pyrophosphate; Tetradecanoyl-CoA ; Water

Description
Cardiolipin (CL) is an important component of the inner mitochondrial membrane where it constitutes about 20% of the total lipid composition. It is essential for the optimal function of numerous enzymes that are involved in mitochondrial energy metabolism (Wikipedia). Cardiolipin biosynthesis occurs mainly in the mitochondria, but there also exists an alternative synthesis route for CDP-diacylglycerol that takes place in the endoplasmic reticulum. This second route may supplement this pathway. All membrane-localized enzymes are coloured dark green in the image. First, dihydroxyacetone phosphate (or glycerone phosphate) from glycolysis is used by the cytosolic enzyme glycerol-3-phosphate dehydrogenase [NAD(+)] to synthesize sn-glycerol 3-phosphate. Second, the mitochondrial outer membrane enzyme glycerol-3-phosphate acyltransferase esterifies an acyl-group to the sn-1 position of sn-glycerol 3-phosphate to form 1-acyl-sn-glycerol 3-phosphate (lysophosphatidic acid or LPA). Third, the enzyme 1-acyl-sn-glycerol-3-phosphate acyltransferase converts LPA into phosphatidic acid (PA or 1,2-diacyl-sn-glycerol 3-phosphate) by esterifying an acyl-group to the sn-2 position of the glycerol backbone. PA is then transferred to the inner mitochondrial membrane to continue cardiolipin synthesis. Fourth, magnesium-dependent phosphatidate cytidylyltransferase catalyzes the conversion of PA into CDP-diacylglycerol. Fifth, CDP-diacylglycerol--glycerol-3-phosphate 3-phosphatidyltransferase synthesizes phosphatidylglycerophosphate (PGP). Sixth, phosphatidylglycerophosphatase and protein-tyrosine phosphatase dephosphorylates PGP to form phosphatidylglycerol (PG). Last, cardiolipin synthase catalyzes the synthesis of cardiolipin by transferring a phosphatidyl group from a second CDP-diacylglycerol to PG. It requires a divalent metal cation cofactor.

References
PMID 16678169, PMID 21173190, PMID 22409430, PMID 16460752, PMID 24549054, PMID 7772607, PMID 14702039, PMID 17974005